Cofactor and Prosthetic Group Biosynthesis in Escherichia coli (genome 562.61465)
Subsystem of BiGGr 562_61465, a genome-scale metabolic model of Escherichia coli (genome 562.61465). It holds 145 reactions and 132 genes.
The model file names no subsystems; reactions are grouped by the subsystem or pathway that their identifiers have in BiGG, VMH, KEGG or MetaCyc, so a group may be only a fragment of its pathway.

- D-ribulose 5-phosphate(2-) => (2S)-2-hydroxy-3-oxobutyl phosphate(2-) + formate + hydron in the cytosol. 3,4-Dihydroxy-2-butanone-4-phosphate synthase (EC 4.1.99.12), encoded by HJDMNIBI_03774.
- 5-amino-6-(5-phospho-D-ribosylamino)uracil(2-) + hydron + NADPH(4-) => 5-amino-6-(5-phosphoribitylamino)uracil(2-) + NADP(3-) in the cytosol. 5-amino-6-(5-phosphoribosylamino)uracil reductase (EC 1.1.1.193), encoded by HJDMNIBI_00901.
- 5-amino-6-(5-phosphoribitylamino)uracil(2-) + H2O => 5-amino-6-(D-ribitylamino)uracil + phosphate in the cytosol. pyrimidine phosphatase (EC 3.1.3.-, 3.1.3.104), encoded by HJDMNIBI_01377 or HJDMNIBI_04546.
- glutathione disulfide(2-) + hydron + NADPH(4-) <=> 2 glutathionate(1-) + NADP(3-) in the cytosol. glutathione oxidoreductase (EC 1.8.1.7), encoded by HJDMNIBI_04218.
- formaldehyde + glutathionate(1-) <=> S-(hydroxymethyl)glutathione(1-) in the cytosol. formaldehyde glutathione ligase (spontaneous) (EC 4.4.1.22), spontaneous (no gene).
- S-(hydroxymethyl)glutathione(1-) + NAD(1-) <=> S-formylglutathionate(1-) + hydron + NADH(2-) in the cytosol. formaldehyde dehydrogenase (EC 1.1.1, 1.1.1.284), encoded by HJDMNIBI_00850.
- S-formylglutathionate(1-) + H2O => formate + glutathionate(1-) + hydron in the cytosol. S-Formylglutathione hydralase (EC 3.1.2.12), encoded by HJDMNIBI_02864 or HJDMNIBI_00849.
- coproporphyrinogen III(4-) + 2 hydron + dioxygen => 2 CO2 + 2 H2O + protoporphyrinogen(2-) in the cytosol. coproporphyrinogen oxidase (O2 required) (EC 1.3.3.3), encoded by HJDMNIBI_03138.
- 1.5 dioxygen + protoporphyrinogen(2-) => 3 H2O + protoporphyrinate in the cytosol. protoporphyrinogen oxidase (aerobic) (EC 1.3.3.4), encoded by HJDMNIBI_04581.
- iron(2+) + protoporphyrinate => 2 hydron + ferroheme b(2-) in the cytosol. Ferrochelatase (EC 4.99.1.1), encoded by HJDMNIBI_00961 or HJDMNIBI_03133 or HJDMNIBI_01602.
- 4 hydron + uroporphyrinogen III(8-) => 4 CO2 + coproporphyrinogen III(4-) in the cytosol. uroporphyrinogen decarboxylase (uroporphyrinogen III) (EC 4.1.1.37), encoded by HJDMNIBI_00115.
- 2 (S)-S-adenosyl-L-methionine + coproporphyrinogen III(4-) => 2 CO2 + 2 5'-deoxyadenosine + 2 L-methionine + protoporphyrinogen(2-) in the cytosol. Oxygen Independent coproporphyrinogen-III oxidase (EC 1.3.98.3, 1.3.99.22), encoded by HJDMNIBI_04598.
- 5'-deoxyadenosine + H2O => 5-deoxy-D-ribose + adenine in the cytosol. 5'-deoxyadenosine nuclosidase, encoded by HJDMNIBI_00653.
- 3 fumarate(2-) + protoporphyrinogen(2-) => protoporphyrinate + 3 succinate(2-) in the cytosol. protoporphyrinogen oxidase (anaerobic) (EC 1.3.3.4), encoded by HJDMNIBI_04581.
- 4-amino-2-methyl-5-diphosphonatooxymethylpyrimidine(3-) + 4-methyl-5-(2-phosphonatooxyethyl)thiazole(2-) + hydron => diphosphate(3-) + thiamine(1+) monophosphate(2-) in the cytosol. thiamine-phosphate diphosphorylase (EC 2.5.1.3), encoded by HJDMNIBI_00111.
- ATP(4-) + hydron + L-serine <=> diphosphate(3-) + L-seryl-AMP in the cytosol. (L-seryl)adenylate synthase, encoded by HJDMNIBI_01055.
- 3 2,3-dihydroxybenzoyl 5'-adenylate(1-) + 3 L-seryl-AMP => 6 adenosine 5'-monophosphate(2-) + enterobactin + 9 hydron in the cytosol. enterochelin synthase, encoded by HJDMNIBI_01051.
- N-[(R)-4-phosphonatopantothenoyl]-L-cysteinate(3-) + hydron => CO2 + D-pantetheine 4'-phosphate(2-) in the cytosol. phosphopantothenoylcysteine decarboxylase (EC 4.1.1.36), encoded by HJDMNIBI_04365.
- ATP(4-) + hydron + D-pantetheine 4'-phosphate(2-) => 3'-dephospho-CoA(2-) + diphosphate(3-) in the cytosol. pantetheine-phosphate adenylyltransferase (EC 2.7.7.3), encoded by HJDMNIBI_04360.
- ATP(4-) + 3'-dephospho-CoA(2-) => ADP(3-) + coenzyme A(4-) + hydron in the cytosol. dephospho-CoA kinase (EC 2.7.1.24), encoded by HJDMNIBI_00602.
- ADP(3-) + hydron + thiamine(1+) diphosphate(3-) => adenosine thiamine triphosphate(2-) + phosphate in the cytosol. ThDP adenylyl transferase (EC 2.7.7), no gene assigned.
- ATP(4-) + coenzyme A(4-) + 2-succinatobenzoate => adenosine 5'-monophosphate(2-) + diphosphate(3-) + 4-(2-carboxyphenyl)-4-oxobutanoyl-CoA(5-) in the cytosol. o-succinylbenzoate-CoA ligase (EC 6.2.1.26), encoded by HJDMNIBI_02971.
- hydron + 4-(2-carboxyphenyl)-4-oxobutanoyl-CoA(5-) => 1,4-dihydroxy-2-naphthoyl-CoA(4-) + H2O in the cytosol. 1,4-dihydroxy-2-napthoyl-CoA synthase, encoded by HJDMNIBI_02973.
- 1,4-dihydroxy-2-naphthoyl-CoA(4-) + H2O => coenzyme A(4-) + 1,4-dihydroxy-2-naphthoate + hydron in the cytosol. 1,4-dihydroxy-2-napthoyl-CoA thioesterase, encoded by HJDMNIBI_02356.
- 1,4-dihydroxy-2-naphthoate + hydron + all-trans-octaprenyl diphosphate(3-) => 2-demethylmenaquinol-8 + CO2 + diphosphate(3-) in the cytosol. 1,4-dihydroxy-2-naphthoate octaprenyltransferase (EC 2.5.1.74), encoded by HJDMNIBI_00049.
- 2-demethylmenaquinol-8 + (S)-S-adenosyl-L-methionine => S-adenosyl-L-homocysteine zwitterion + hydron + menaquinol-8 in the cytosol. S-adenosylmethione:2-demthylmenaquinole methyltransferase (menaquinone 8) (EC 2.1.1.163), encoded by HJDMNIBI_04566.
- ATP(4-) + hydron + NMN(-) => NAD(1-) + diphosphate(3-) in the cytosol. nicotinamide-nucleotide adenylyltransferase (EC 2.7.7.1, 2.7.7.18), encoded by HJDMNIBI_00491 or HJDMNIBI_01108.
- ATP(4-) + NAD(1-) => ADP(3-) + hydron + NADP(3-) in the cytosol. NAD kinase (EC 2.7.1.23), encoded by HJDMNIBI_03313.
- 2,3-dihydroxy-2,3-dihydrobenzoate + NAD(1-) <=> 2,3-dihydroxybenzoate + hydron + NADH(2-) in the cytosol. 2,3-dihydro-2,3-dihydroxybenzoate dehydrogenase (EC 1.3.1.28), encoded by HJDMNIBI_01065.
- 2,3-dihydroxybenzoate + ATP(4-) + hydron => 2,3-dihydroxybenzoyl 5'-adenylate(1-) + diphosphate(3-) in the cytosol. 2,3-dihydroxybenzoate adenylate synthase (EC 2.7.7.58), encoded by HJDMNIBI_01063.
- glyceraldehyde 3-phosphate(2-) + hydron + pyruvate => CO2 + 1-deoxy-D-xylulose 5-phosphate(2-) in the cytosol. 1-deoxy-D-xylulose 5-phosphate synthase (EC 2.2.1.7), encoded by HJDMNIBI_00907.
- 1-deoxy-D-xylulose 5-phosphate(2-) + hydron + NADPH(4-) => 2-C-methyl-D-erythritol 4-phosphate(2-) + NADP(3-) in the cytosol. 1-deoxy-D-xylulose reductoisomerase (EC 1.1.1.267), encoded by HJDMNIBI_00666.
- 2-C-methyl-D-erythritol 4-phosphate(2-) + CTP(4-) + hydron => 4-CDP-2-C-methyl-D-erythritol(2-) + diphosphate(3-) in the cytosol. 2-C-methyl-D-erythritol 4-phosphate cytidylyltransferase (EC 2.7.7.60), encoded by HJDMNIBI_03418.
- 4-CDP-2-C-methyl-D-erythritol(2-) + ATP(4-) => 4-CDP-2-C-methyl-D-erythritol 2-phosphate(4-) + ADP(3-) + hydron in the cytosol. 4-(cytidine 5'-diphospho)-2-C-methyl-D-erythritol kinase (EC 2.7.1.148), encoded by HJDMNIBI_01860.
- 4-CDP-2-C-methyl-D-erythritol 2-phosphate(4-) => 2-C-methyl-D-erythritol 2,4-cyclic diphosphate(2-) + cytidine 5'-monophosphate(2-) in the cytosol. 2-C-methyl-D-erythritol 2,4-cyclodiphosphate synthase (EC 4.6.1.12), encoded by HJDMNIBI_03417.
- 2 hydron + 5-O-phosphonato-alpha-D-ribofuranosyl diphosphate(5-) + quinolinate(2-) => CO2 + nicotinate D-ribonucleotide(2-) + diphosphate(3-) in the cytosol. nicotinate-nucleotide diphosphorylase (carboxylating) (EC 2.4.2.19), encoded by HJDMNIBI_00607.
- 5,6-dimethylbenzimidazole + nicotinate D-ribonucleotide(2-) => alpha-ribazole 5'-phosphate(2-) + hydron + nicotinate in the cytosol. Nicotinate-nucleotide dimethylbenzimidazole phosphoribosyltransferase (EC 2.4.2.21), encoded by HJDMNIBI_02685.
- alpha-ribazole 5'-phosphate(2-) + H2O => phosphate + alpha-ribazole in the cytosol. alpha-ribazole 5-phosphate phosphatase (EC 3.1.3.73), encoded by HJDMNIBI_01107.
- adenosylcobinamide guanosyl diphosphate(1-) + alpha-ribazole => cobamamide + guanosine 5'-monophosphate(2-) + hydron in the cytosol. Adenosylcobalamin 5'-phosphate synthase (EC 2.7.8.26), encoded by HJDMNIBI_02686.
- ATP(4-) + cob(I)alamin(1-) + hydron <=> cobamamide + triphosphate(4-) in the cytosol. cob(I)alamin adenosyltransferase (EC 2.5.1.17), encoded by HJDMNIBI_01927.
- ATP(4-) + cobinamide + hydron <=> adenosylcobinamide + triphosphate(4-) in the cytosol. Cobinamide adenyltransferase (EC 2.5.1.17), encoded by HJDMNIBI_01927.
- adenosylcobinamide + ATP(4-) => adenosylcobinamide phosphate(1-) + ADP(3-) + hydron in the cytosol. Adenosyl cobinamide kinase (EC 2.7.1.156), encoded by HJDMNIBI_02687.
- adenosylcobinamide phosphate(1-) + GTP(4-) + hydron => adenosylcobinamide guanosyl diphosphate(1-) + diphosphate(3-) in the cytosol. Adenosyl cobinamide phosphate guanyltransferase (EC 2.7.7.62), encoded by HJDMNIBI_02687.
- 4-hydroxy-3-octaprenylbenzoate + hydron => 2-octaprenylphenol + CO2 in the cytosol. Octaprenyl-hydroxybenzoate decarboxylase (EC 4.1.1.98), encoded by HJDMNIBI_03023.
- 2-octaprenylphenol + 2 ATP(4-) + 3 H2O + NAD(1-) => 3-(all-trans-octaprenyl)benzene-1,2-diol + 2 ADP(3-) + 3 hydron + NADH(2-) + 2 phosphate in the cytosol. 2-Octaprenylphenol hydroxylase (anaerobic), no gene assigned.
- 3-(all-trans-octaprenyl)benzene-1,2-diol + (S)-S-adenosyl-L-methionine => 2-methoxy-6-(all-trans-octaprenyl)phenol + S-adenosyl-L-homocysteine zwitterion + hydron in the cytosol. 2-octaprenyl-6-hydroxyphenol methylase (EC 2.1.1.222), encoded by HJDMNIBI_02941.
- 2-methoxy-6-(all-trans-octaprenyl)phenol + hydron + NADPH(4-) + dioxygen => 6-methoxy-2-octaprenylhydroquinone + H2O + NADP(3-) in the cytosol. 2-octaprenyl-6-methoxyphenol hydroxylase (NADPH), encoded by HJDMNIBI_03593.
- 6-methoxy-2-octaprenylhydroquinone + (S)-S-adenosyl-L-methionine => 5-methoxy-2-methyl-3-octaprenylhydroquinone + S-adenosyl-L-homocysteine zwitterion + hydron in the cytosol. 2-Octaprenyl-6-methoxy-benzoquinol methylase (EC 2.1.1.201), encoded by HJDMNIBI_04566.
- 5-methoxy-2-methyl-3-octaprenylhydroquinone + 2 ATP(4-) + 3 H2O + NAD(1-) => 3-demethylubiquinol-8 + 2 ADP(3-) + 3 hydron + NADH(2-) + 2 phosphate in the cytosol. 2-Octaprenyl-3-methyl-6-methoxy-1,4-benzoquinol hydroxylase (anaerobic), no gene assigned.
- 3-demethylubiquinol-8 + (S)-S-adenosyl-L-methionine => S-adenosyl-L-homocysteine zwitterion + hydron + ubiquinol-8 in the cytosol. 3-Dimethylubiquinonol 3-methyltransferase (EC 2.1.1.64), encoded by HJDMNIBI_02941.
- (2E)-4-hydroxy-3-methylbut-2-enyl diphosphate(3-) + hydron + NADH(2-) => prenyl diphosphate(3-) + H2O + NAD(1-) in the cytosol. 1-hydroxy-2-methyl-2-(E)-butenyl 4-diphosphate reductase (dmpp) (EC 1.17.1.2), encoded by HJDMNIBI_00530.
- prenyl diphosphate(3-) + isopentenyl diphosphate(3-) => geranyl diphosphate(3-) + diphosphate(3-) in the cytosol. dimethylallyltranstransferase (EC 2.5.1.1), encoded by HJDMNIBI_00908.
- geranyl diphosphate(3-) + isopentenyl diphosphate(3-) => 2-trans,6-trans-farnesyl diphosphate(3-) + diphosphate(3-) in the cytosol. geranyltranstransferase (EC 2.5.1.10), encoded by HJDMNIBI_00908.
- 2-trans,6-trans-farnesyl diphosphate(3-) + 8 isopentenyl diphosphate(3-) => 8 diphosphate(3-) + ditrans,polycis-undecaprenyl diphosphate(3-) in the cytosol. Undecaprenyl diphosphate synthase (EC 2.5.1, 2.5.1.31, 2.5.1.), encoded by HJDMNIBI_00667.
- 2-trans,6-trans-farnesyl diphosphate(3-) + 5 isopentenyl diphosphate(3-) => all-trans-octaprenyl diphosphate(3-) + 5 diphosphate(3-) in the cytosol. Octaprenyl pyrophosphate synthase (EC 2.5.1.90), encoded by HJDMNIBI_03915.
- 4-hydroxybenzoate + all-trans-octaprenyl diphosphate(3-) => 4-hydroxy-3-octaprenylbenzoate + diphosphate(3-) in the cytosol. Hydroxybenzoate octaprenyltransferase (EC 2.5.1.39), encoded by HJDMNIBI_00159.
- isopentenyl diphosphate(3-) <=> prenyl diphosphate(3-) in the cytosol. isopentenyl-diphosphate D-isomerase (EC 5.3.3.2), encoded by HJDMNIBI_03575.
- H2O + NAD(1-) => ADP-D-ribose(2-) + hydron + nicotinamide in the cytosol. NAD nucleosidase (EC 3.2.2.5, 3.2.2.6, 3.5.1.-), no gene assigned.
- (2E)-4-hydroxy-3-methylbut-2-enyl diphosphate(3-) + hydron + NADH(2-) => H2O + isopentenyl diphosphate(3-) + NAD(1-) in the cytosol. 1-hydroxy-2-methyl-2-(E)-butenyl 4-diphosphate reductase (ipdp) (EC 1.17.1.2), encoded by HJDMNIBI_00530.
- 1-deoxy-D-xylulose 5-phosphate(2-) + NAD(1-) + 4-(phosphonatooxy)-L-threonine(2-) => CO2 + 2 H2O + hydron + NADH(2-) + pyridoxine 5'-phosphate(2-) + phosphate in the cytosol. Pyridoxine 5'-phosphate synthase, encoded by HJDMNIBI_03263 and HJDMNIBI_00554.
- 2,5-diamino-6-(1-D-ribosylamino)pyrimidin-4(3H)-one 5'-phosphate(2-) + H2O + hydron => 5-amino-6-(5-phospho-D-ribosylamino)uracil(2-) + ammonium in the cytosol. diaminohydroxyphosphoribosylaminopryrimidine deaminase (25drapp) (EC 3.5.4.26), encoded by HJDMNIBI_00901.
- L-aspartate(1-) + hydron => beta-alanine + CO2 in the cytosol. aspartate 1-decarboxylase (EC 4.1.1.11, 4.1.1.15), encoded by HJDMNIBI_00629.
- beta-alanine + ATP(4-) + (R)-pantoate => adenosine 5'-monophosphate(2-) + hydron + (R)-pantothenate + diphosphate(3-) in the cytosol. pantothenate synthase (EC 6.3.2.1), encoded by HJDMNIBI_00631.
- biotinate sulfoxide(1-) + hydron + NADPH(4-) => biotinate + H2O + NADP(3-) in the cytosol. Biotin sulfoxide reductase (EC 1.-.-.-), encoded by HJDMNIBI_04273.
- H2O + NADP(3-) => NAD(1-) + phosphate in the cytosol. NADP phosphatase (EC 3.1.3.-, 3.1.3.1, 3.1.3.2), no gene assigned.
- D-erythrose 4-phosphate(2-) + H2O + NAD(1-) <=> 4-O-phosphonato-D-erythronate(3-) + 2 hydron + NADH(2-) in the cytosol. Erythrose 4-phosphate dehydrogenase (EC 1.2.1.72), encoded by HJDMNIBI_03612 or HJDMNIBI_02455 or HJDMNIBI_02050.
- 4-O-phosphonato-D-erythronate(3-) + NAD(1-) <=> hydron + NADH(2-) + (R)-3-hydroxy-2-oxo-4-(phosphonatoooxy)butanoate in the cytosol. Erythronate 4-phosphate (4per) dehydrogenase (EC 1.1.1.290), encoded by HJDMNIBI_03032.
- biotinate sulfoxide(1-) + hydron + NADH(2-) => biotinate + H2O + NAD(1-) in the cytosol. Biotin sulfoxide reductase, encoded by HJDMNIBI_04273.
- NAD(1-) + pyridoxine 5'-phosphate(2-) => hydron + NADH(2-) + pyridoxal 5'-phosphate(2-) in the cytosol. pyridoxine 5'-phosphate oxidase (anaerboic, no gene assigned.
- hydron + NADPH(4-) + riboflavin => NADP(3-) + 1,5-dihydroriboflavin in the cytosol. flavin reductase (EC 1.5.1.30, 1.5.1.41), encoded by HJDMNIBI_04575 or (HJDMNIBI_03435 and HJDMNIBI_03434).
- dihydrofolate(2-) + hydron + NADPH(4-) <=> NADP(3-) + (6S)-5,6,7,8-tetrahydrofolate(2-) in the cytosol. dihydrofolate reductase (EC 1.5.1.3), encoded by HJDMNIBI_02273 or HJDMNIBI_00550.
- 2-dehydropantoate + hydron + NADPH(4-) => NADP(3-) + (R)-pantoate in the cytosol. 2-dehydropantoate 2-reductase (EC 1.1.1.169), encoded by HJDMNIBI_00912 or HJDMNIBI_04508.
- hydron + NADH(2-) + riboflavin => NAD(1-) + 1,5-dihydroriboflavin in the cytosol. flavin reductase (NAD) (EC 1.5.1.36, 1.5.1.41), encoded by HJDMNIBI_04575.
- 3 hydron + 2 NADPH(4-) + 7-cyano-7-deazaguanine => 2 NADP(3-) + 7-ammoniomethyl-7-deazaguanine in the cytosol. 7-cyano-7-deazaguanine reductase (EC 1.7.1.13), encoded by HJDMNIBI_00295.
- 5,6,7,8-tetrahydropterin-6-carboxylate + hydron => 7-carboxylato-7-deazaguanine + ammonium in the cytosol. 7-deaza-7-carboxyguanine synthase (EC 4.3.99.3), no gene assigned.
- ATP(4-) + 7-carboxylato-7-deazaguanine + ammonium => ADP(3-) + H2O + hydron + phosphate + 7-cyano-7-deazaguanine in the cytosol. 7-cyano-7-carbaguanine synthase (EC 6.3.4.20), encoded by HJDMNIBI_00931.
- 7,8-dihydromonapterin + hydron + NADPH(4-) => NADP(3-) + tetrahydromonapterin in the cytosol. Dihydromonapterin reductase, encoded by HJDMNIBI_02273.
- 2-oxoglutarate(2-) + hydron + isochorismate(2-) => (1R,2S,5S,6S)-2-(3-carboxylatopropanoyl)-5-[(1-carboxylatovinyl)oxy]-6-hydroxycyclohex-3-ene-1-carboxylate + CO2 in the cytosol. 2-succinyl-5-enolpyruvyl-6-hydroxy-3-cyclohexene-1-carboxylate synthase (EC 2.2.1.9), encoded by HJDMNIBI_02975.
- (1R,2S,5S,6S)-2-(3-carboxylatopropanoyl)-5-[(1-carboxylatovinyl)oxy]-6-hydroxycyclohex-3-ene-1-carboxylate => (1R,6R)-2-(3-carboxylatopropanoyl)-6-hydroxycyclohexa-2,4-diene-1-carboxylate + pyruvate in the cytosol. 2-succinyl-6-hydroxy-2,4-cyclohexadiene 1-carboxylate synthase (EC 4.2.99.20), encoded by HJDMNIBI_02974.
- (1R,6R)-2-(3-carboxylatopropanoyl)-6-hydroxycyclohexa-2,4-diene-1-carboxylate => H2O + 2-succinatobenzoate in the cytosol. O-succinylbenzoate-CoA synthase (EC 4.2.1.113), encoded by HJDMNIBI_02972.
- 5-methoxy-2-methyl-3-octaprenylhydroquinone + hydron + NADPH(4-) + dioxygen => 3-demethylubiquinol-8 + H2O + NADP(3-) in the cytosol. 2-Octaprenyl-3-methyl-6-methoxy-1,4-benzoquinol hydroxylase (NADPHl), encoded by HJDMNIBI_01130.
- 2-octaprenylphenol + hydron + NADPH(4-) + dioxygen => 3-(all-trans-octaprenyl)benzene-1,2-diol + H2O + NADP(3-) in the cytosol. 2-Octaprenylphenol hydroxylase (NADPH), encoded by HJDMNIBI_03592.
- L-alanine + pyridoxal 5'-phosphate(2-) => pyridoxamine 5'-phosphate(1-) + pyruvate in the cytosol. alanine transaminase, encoded by HJDMNIBI_01446 or HJDMNIBI_03250.
- H2O + dioxygen + pyridoxamine 5'-phosphate(1-) => hydrogen peroxide + ammonium + pyridoxal 5'-phosphate(2-) in the cytosol. pyridoxamine 5'-phosphate oxidase (EC 1.4.3.5), encoded by HJDMNIBI_02307.
- D-alanine + pyridoxal 5'-phosphate(2-) => pyridoxamine 5'-phosphate(1-) + pyruvate in the cytosol. D-alanine transaminase, encoded by HJDMNIBI_03250 or HJDMNIBI_01446.
- H2O + pyridoxamine 5'-phosphate(1-) => phosphate + pyridoxaminium(1+) in the cytosol. hypothetical enyme (EC 3.1.3.74), no gene assigned.
- H2O + pyridoxal 5'-phosphate(2-) => phosphate + pyridoxal in the cytosol. Pyridoxal 5-phosphate phosphatase (EC 3.1.3.74), encoded by HJDMNIBI_00933 or HJDMNIBI_04559 or HJDMNIBI_01229 or HJDMNIBI_01139.
- L-glutamate(1-) + (R)-3-hydroxy-2-oxo-4-(phosphonatoooxy)butanoate <=> 2-oxoglutarate(2-) + 4-(phosphonatooxy)-L-threonine(2-) in the cytosol. O-Phospho-4-hydroxy-L-threonine:2-oxoglutarate aminotransferase (EC 2.6.1.52), encoded by HJDMNIBI_01486.
- ATP(4-) + (R)-pantothenate => (R)-4'-phosphonatopantothenate(3-) + ADP(3-) + hydron in the cytosol. pantothenate kinase (EC 2.7.1.33), encoded by HJDMNIBI_00092.
- H2O + pyridoxine 5'-phosphate(2-) => phosphate + pyridoxine in the cytosol. Pyridoxine 5-phosphate phosphatase (EC 3.1.3.74), encoded by HJDMNIBI_01229.
- ATP(4-) + pyridoxine => ADP(3-) + hydron + pyridoxine 5'-phosphate(2-) in the cytosol. pyridoxine kinase (EC 2.7.1.35), encoded by HJDMNIBI_03120.
- dioxygen + pyridoxine 5'-phosphate(2-) => hydrogen peroxide + pyridoxal 5'-phosphate(2-) in the cytosol. pyridoxine 5'-phosphate oxidase (EC 1.4.3.5), encoded by HJDMNIBI_02307.
- H2O + nicotinamide => nicotinate + ammonium in the cytosol. nicotinamidase (EC 3.5.1.19), encoded by HJDMNIBI_02441.
- ATP(4-) + H2O + nicotinate + 5-O-phosphonato-alpha-D-ribofuranosyl diphosphate(5-) => ADP(3-) + nicotinate D-ribonucleotide(2-) + phosphate + diphosphate(3-) in the cytosol. nicotinic acid mononucleotide pyrophosphorylase (EC 6.3.4.21), encoded by HJDMNIBI_01510.
- ATP(4-) + L-cysteine zwitterion + 1-deoxy-D-xylulose 5-phosphate(2-) + L-tyrosine => p-hydroxybenzyl alcohol + 4-methyl-5-(2-phosphonatooxyethyl)thiazole(2-) + L-alanine + adenosine 5'-monophosphate(2-) + CO2 + H2O + hydron + diphosphate(3-) in the cytosol. thiazole phosphate synthesis, encoded by HJDMNIBI_03833.
- ATP(4-) + 3'-dephospho-CoA(2-) => 2'-(5-triphosphoribosyl)-3'-dephospho-CoA(6-) + adenine in the cytosol. triphosphoribosyl-dephospho-CoA synthase (EC 2.4.2.52), encoded by HJDMNIBI_01083.
- ATP(4-) + thiamine(1+) monophosphate(2-) => ADP(3-) + thiamine(1+) diphosphate(3-) in the cytosol. thiamine-phosphate kinase (EC 2.7.4.16), encoded by HJDMNIBI_00904.
- H2O + thiamine(1+) diphosphate(3-) => hydron + phosphate + thiamine(1+) monophosphate(2-) in the cytosol. thiamin pyrophosphatase (EC 3.6.1, 3.6.1.-, 3.6.1.15), encoded by HJDMNIBI_01717.
- 2 6,7-dimethyl-8-(1-D-ribityl)lumazine => 5-amino-6-(D-ribitylamino)uracil + riboflavin in the cytosol. riboflavin synthase (EC 2.5.1.9), encoded by HJDMNIBI_02332.
- 4-amino-5-hydroxymethyl-2-methylpyrimidine + ATP(4-) => 4-amino-2-methyl-5-phosphonatooxymethylpyrimidine(2-) + ADP(3-) + hydron in the cytosol. hydroxymethylpyrimidine kinase (ATP) (EC 2.7.1.49), encoded by HJDMNIBI_02810 or HJDMNIBI_03120.
- 4-amino-2-methyl-5-phosphonatooxymethylpyrimidine(2-) + ATP(4-) => 4-amino-2-methyl-5-diphosphonatooxymethylpyrimidine(3-) + ADP(3-) in the cytosol. phosphomethylpyrimidine kinase (EC 2.7.4.7), encoded by HJDMNIBI_02810.
- 4-amino-2-methyl-5-diphosphonatooxymethylpyrimidine(3-) + H2O => 4-amino-2-methyl-5-phosphonatooxymethylpyrimidine(2-) + hydron + phosphate in the cytosol. 2-Methyl-4-amino-5-hydroxymethylpyrimidine diphosphatase, encoded by HJDMNIBI_00933 or HJDMNIBI_01717.
- chorismate(2-) <=> isochorismate(2-) in the cytosol. isochorismate synthase (EC 5.4.4.2), encoded by HJDMNIBI_02976.
- H2O + isochorismate(2-) => 2,3-dihydroxy-2,3-dihydrobenzoate + pyruvate in the cytosol. isochorismatase (EC 3.3.2.1), encoded by HJDMNIBI_01064.
- (S)-4-amino-5-oxopentanoic acid <=> 5-aminolevulinic acid in the cytosol. glutamate-1-semialdehyde aminotransferase (EC 5.4.3.8), encoded by HJDMNIBI_00648.
- 2 5-aminolevulinic acid => 2 H2O + hydron + porphobilinogen(1-) in the cytosol. porphobilinogen synthase (EC 4.2.1.24), encoded by HJDMNIBI_00859.
- H2O + 4 porphobilinogen(1-) => preuroporphyrinogen(8-) + 4 ammonium in the cytosol. hydroxymethylbilane synthase (EC 2.5.1.61, 4.3.1.8), encoded by HJDMNIBI_04539.
- preuroporphyrinogen(8-) => H2O + uroporphyrinogen III(8-) in the cytosol. uroporphyrinogen-III synthase (EC 4.2.1.75), encoded by HJDMNIBI_04538.
- 2 (S)-S-adenosyl-L-methionine + uroporphyrinogen III(8-) => 2 S-adenosyl-L-homocysteine zwitterion + precorrin-2(7-) + hydron in the cytosol. uroporphyrinogen methyltransferase (EC 2.1.1.107), encoded by HJDMNIBI_04089.
- chorismate(2-) + L-glutamine => 4-amino-4-deoxychorismate(1-) + L-glutamate(1-) in the cytosol. 4-amino-4-deoxychorismate synthase (EC 2.6.1.85), encoded by HJDMNIBI_02489 and HJDMNIBI_04081.
- 4-amino-4-deoxychorismate(1-) => 4-aminobenzoate + hydron + pyruvate in the cytosol. 4-aminobenzoate synthase (EC 4.1.3.38), encoded by HJDMNIBI_01679 or HJDMNIBI_00158.
- 4-aminobenzoate + (2-amino-4-hydroxy-7,8-dihydropteridin-6-yl)methyl diphosphate(3-) => 7,8-dihydropteroate + diphosphate(3-) in the cytosol. dihydropteroate synthase (EC 2.5.1.15), encoded by HJDMNIBI_03905.
- ATP(4-) + 7,8-dihydropteroate + L-glutamate(1-) => ADP(3-) + dihydrofolate(2-) + hydron + phosphate in the cytosol. dihydrofolate synthase (EC 6.3.2.12, 6.3.2.17), encoded by HJDMNIBI_03027.
- N-(4-aminobenzoyl)-L-glutamate + H2O <=> 4-aminobenzoate + L-glutamate(1-) in the cytosol. p-aminobenzoyl-glutamate hydrolase, encoded by HJDMNIBI_01997 and HJDMNIBI_01998.
- ATP(4-) + L-cysteine zwitterion + L-glutamate(1-) => ADP(3-) + L-gamma-glutamyl-L-cysteinate(1-) + hydron + phosphate in the cytosol. gamma-glutamylcysteine synthetase (EC 6.3.2.2), encoded by HJDMNIBI_03356.
- ATP(4-) + L-gamma-glutamyl-L-cysteinate(1-) + glycine => ADP(3-) + glutathionate(1-) + hydron + phosphate in the cytosol. glutathione synthetase (EC 6.3.2.3), encoded by HJDMNIBI_03629.
- H2O + NMN(-) => ammonium + nicotinate D-ribonucleotide(2-) in the cytosol. nicotinamide-nucleotide amidase (EC 3.5.1.42), encoded by HJDMNIBI_03370.
- ATP(4-) + deamido-NAD(2-) + ammonium => adenosine 5'-monophosphate(2-) + hydron + NAD(1-) + diphosphate(3-) in the cytosol. NAD synthase (nh3) (EC 6.3.1.5, 6.3.5.1), encoded by HJDMNIBI_02412.
- ATP(4-) + 1-deoxy-D-xylulose => ADP(3-) + 1-deoxy-D-xylulose 5-phosphate(2-) + hydron in the cytosol. 1-Deoxy-D-xylulose kinase (EC 2.7.1), encoded by HJDMNIBI_04288.
- 3-methyl-2-oxobutanoate + H2O + (6R)-5,10-methylenetetrahydrofolate(2-) => 2-dehydropantoate + (6S)-5,6,7,8-tetrahydrofolate(2-) in the cytosol. 3-methyl-2-oxobutanoate hydroxymethyltransferase (EC 2.1.2.11), encoded by HJDMNIBI_00632.
- ATP(4-) + thiamine(1+) => ADP(3-) + hydron + thiamine(1+) monophosphate(2-) in the cytosol. thiamine kinase (EC 2.7.1.89), encoded by HJDMNIBI_01689.
- chorismate(2-) => 4-hydroxybenzoate + pyruvate in the cytosol. Chorismate pyruvate lyase (EC 4.1.3.40), encoded by HJDMNIBI_00158 or HJDMNIBI_01679.
- L-aspartate(1-) + ubiquinone-8 => hydron + iminoaspartate + ubiquinol-8 in the cytosol. L-aspartate oxidase, encoded by HJDMNIBI_03273.
- glycerone phosphate(2-) + iminoaspartate => 2 H2O + phosphate + quinolinate(2-) in the cytosol. quinolinate synthase (EC 2.5.1.72), encoded by HJDMNIBI_01213.
- L-aspartate(1-) + fumarate(2-) => hydron + iminoaspartate + succinate(2-) in the cytosol. L-aspartate oxidase (EC 1.5.99), encoded by HJDMNIBI_03273.
- L-aspartate(1-) + menaquinone-8 => hydron + iminoaspartate + menaquinol-8 in the cytosol. L-aspartate oxidase, encoded by HJDMNIBI_03273.
- L-aspartate(1-) + dioxygen => hydrogen peroxide + hydron + iminoaspartate in the cytosol. L-aspartate oxidase (EC 1.4.3.16), encoded by HJDMNIBI_03273.
- N-(2,3-dihydroxybenzoyl)-L-serinate + H2O => 2,3-dihydroxybenzoate + L-serine in the cytosol. 2,3-dihydroxybenzoylserine hydrolase, no gene assigned.
- H2O + NMN(-) => hydron + nicotinamide + D-ribofuranose 5-phosphate(2-) in the cytosol. NMN nucleosidase (EC 3.2.2.14), no gene assigned.
- (8S)-8-amino-7-oxononanoic acid zwitterion + (S)-S-adenosyl-L-methionine <=> S-adenosyl-4-methylthio-2-oxobutanoate + (7R,8S)-7,8-diammoniononanoate in the cytosol. adenosylmethionine-8-amino-7-oxononanoate transaminase (EC 2.6.1.62), encoded by HJDMNIBI_01307.
- ATP(4-) + CO2 + (7R,8S)-7,8-diammoniononanoate => ADP(3-) + (4R,5S)-dethiobiotin(1-) + 3 hydron + phosphate in the cytosol. dethiobiotin synthase (EC 6.3.3.3), encoded by HJDMNIBI_01311.
- glutathionate(1-) + H2O => L-cysteinylglycine zwitterion + L-glutamate(1-) in the periplasm. glutathione hydralase (periplasmic) (EC 3.4.19, 3.4.19.13), encoded by HJDMNIBI_04164.
- (S)-S-adenosyl-L-methionine + malonyl-CoA(5-) => S-adenosyl-L-homocysteine zwitterion + malonyl-CoA methyl ester(4-) in the cytosol. Malonyl-CoA methyltransferase, encoded by HJDMNIBI_01310.
- (S)-S-adenosyl-L-methionine + NADPH(4-) + L-tyrosine => p-cresol + 5'-deoxyadenosine + dehydroglycinate + hydron + L-methionine + NADP(3-) in the cytosol. tyrosine lyase (EC 4.1.99.19), encoded by HJDMNIBI_00108.
- (S)-S-adenosyl-L-methionine + prephenate(2-) => S-adenosyl-S-carboxymethyl-L-homocysteine dizwitterion + H2O + keto-phenylpyruvate in the cytosol. carboxy-S-adenosyl-L-methionine synthase, encoded by HJDMNIBI_02561.
- 4-hydroxy-L-threonine + ATP(4-) => ADP(3-) + hydron + 4-(phosphonatooxy)-L-threonine(2-) in the cytosol. 4-Hydroxy-L-threonine kinase (EC 2.7.1), encoded by HJDMNIBI_00506.
- GTP(4-) + 3 H2O => 2,5-diamino-6-(1-D-ribosylamino)pyrimidin-4(3H)-one 5'-phosphate(2-) + formate + 2 hydron + diphosphate(3-) in the cytosol. GTP cyclohydrolase II (25drapp) (EC 3.5.4.25), encoded by HJDMNIBI_01937.
- ATP(4-) + GTP(4-) => adenosine 5'-monophosphate(2-) + guanosine 3'-diphosphate 5'-triphosphate(7-) + hydron in the cytosol. GTP diphosphokinase (EC 2.7.6.5), encoded by HJDMNIBI_03456.
- guanosine 3'-diphosphate 5'-triphosphate(7-) + H2O => GTP(4-) + diphosphate(3-) in the cytosol. guanosine 3'-diphosphate 5'-triphosphate 3'-diphosphatase (EC 3.1.7.2), encoded by HJDMNIBI_04376.
- GTP(4-) + H2O => 7,8-dihydroneopterin 3'-triphosphate(4-) + formate + hydron in the cytosol. GTP cyclohydrolase I (EC 3.5.4.16), encoded by HJDMNIBI_02863.
- 7,8-dihydroneopterin 3'-triphosphate(4-) + H2O => 7,8-dihydroneopterin 3'-phosphate(2-) + hydron + diphosphate(3-) in the cytosol. Dihydroneopterin triphosphate pyrophosphatase (EC 3.6.1.67), encoded by HJDMNIBI_02544 or HJDMNIBI_00599.
- 7,8-dihydroneopterin 3'-triphosphate(4-) <=> 7,8-dihydromonapterin 3-triphosphate(4-) in the cytosol. dihydroneopterin triphosphate 2'-epimerase (EC 5.1.99.), encoded by HJDMNIBI_03015.
- 7,8-dihydroneopterin 3'-triphosphate(4-) + H2O => acetaldehyde + 5,6,7,8-tetrahydropterin-6-carboxylate + hydron + triphosphate(4-) in the cytosol. 6-carboxy-5,6,7,8-tetrahydropterin synthase (EC 4.1.2.50), encoded by HJDMNIBI_03436.
- H2O + guanosine 3',5'-bis(diphosphate)(6-) => GDP(3-) + diphosphate(3-) in the cytosol. guanosine-3',5'-bis(diphosphate) 3'-diphosphatase (EC 3.1.7.2), encoded by HJDMNIBI_04376.
- ATP(4-) + GDP(3-) => adenosine 5'-monophosphate(2-) + hydron + guanosine 3',5'-bis(diphosphate)(6-) in the cytosol. GDP diphosphokinase (EC 2.7.6.5), encoded by HJDMNIBI_03456 or HJDMNIBI_04376.

Genes: HJDMNIBI_01446, HJDMNIBI_03250, HJDMNIBI_00901, HJDMNIBI_03774, HJDMNIBI_02332, HJDMNIBI_01377, HJDMNIBI_04546, HJDMNIBI_03138, HJDMNIBI_04218, HJDMNIBI_00908, HJDMNIBI_04538, HJDMNIBI_00115, HJDMNIBI_00667, HJDMNIBI_00111, HJDMNIBI_04365, HJDMNIBI_03120, HJDMNIBI_02307, HJDMNIBI_01486, HJDMNIBI_00491, HJDMNIBI_01108, HJDMNIBI_02810, HJDMNIBI_03313, HJDMNIBI_02976, HJDMNIBI_02972, HJDMNIBI_01065, HJDMNIBI_01064, HJDMNIBI_00933, HJDMNIBI_04559, HJDMNIBI_01229, HJDMNIBI_01139, HJDMNIBI_00648, HJDMNIBI_00907, HJDMNIBI_01860, HJDMNIBI_03417, HJDMNIBI_00607, HJDMNIBI_02941, HJDMNIBI_04360, HJDMNIBI_00666, HJDMNIBI_01937, HJDMNIBI_03023, HJDMNIBI_02489, HJDMNIBI_04081, HJDMNIBI_01679, HJDMNIBI_00158, HJDMNIBI_01107, HJDMNIBI_03456, HJDMNIBI_00961, HJDMNIBI_03133, HJDMNIBI_01602, HJDMNIBI_00159, HJDMNIBI_00092, HJDMNIBI_03915, HJDMNIBI_00602, HJDMNIBI_00530, HJDMNIBI_03370, HJDMNIBI_02441, HJDMNIBI_00629, HJDMNIBI_01311, HJDMNIBI_03356, HJDMNIBI_02412, HJDMNIBI_02687, HJDMNIBI_02686, HJDMNIBI_00904, HJDMNIBI_04288, HJDMNIBI_03263, HJDMNIBI_00554, HJDMNIBI_00859, HJDMNIBI_01051, HJDMNIBI_00632, HJDMNIBI_01689, HJDMNIBI_01055, HJDMNIBI_04273, HJDMNIBI_02863, HJDMNIBI_03027, HJDMNIBI_03273, HJDMNIBI_03905, HJDMNIBI_01213, HJDMNIBI_01927, HJDMNIBI_01717, HJDMNIBI_04575, HJDMNIBI_03435, HJDMNIBI_03434, HJDMNIBI_04376, HJDMNIBI_02544, HJDMNIBI_00599, HJDMNIBI_00850, HJDMNIBI_03015, HJDMNIBI_04539, HJDMNIBI_03418, HJDMNIBI_01510, HJDMNIBI_02273, HJDMNIBI_00550, HJDMNIBI_02685, HJDMNIBI_03612, HJDMNIBI_02455, HJDMNIBI_02050, HJDMNIBI_00912, HJDMNIBI_04508, HJDMNIBI_01307, HJDMNIBI_03629, HJDMNIBI_04598, HJDMNIBI_04581, HJDMNIBI_02971, HJDMNIBI_00631, HJDMNIBI_03575, HJDMNIBI_04089, HJDMNIBI_01083, HJDMNIBI_01063, HJDMNIBI_04566, HJDMNIBI_03032, HJDMNIBI_00653, HJDMNIBI_02864, HJDMNIBI_00849, HJDMNIBI_00049, HJDMNIBI_04164, HJDMNIBI_01310, HJDMNIBI_00931, HJDMNIBI_00295, HJDMNIBI_03436, HJDMNIBI_02974, HJDMNIBI_03593, HJDMNIBI_01997, HJDMNIBI_01998, HJDMNIBI_02975, HJDMNIBI_02973, HJDMNIBI_02356, HJDMNIBI_00108, HJDMNIBI_02561, HJDMNIBI_00506, HJDMNIBI_01130, HJDMNIBI_03592, HJDMNIBI_03833